glycolysis III (from glucose) in Bilophila wadsworthia ATCC 49260
Subsystem of Generated by homology with MetaCyc database (JunGeng/Microbiota-D3), a genome-scale metabolic model of Bilophila wadsworthia ATCC 49260. It holds 9 reactions and 11 genes.

reaction | equation | compartment | EC | gene rule | PMID
2,3-bisphosphoglycerate-independent phosphoglycerate mutase;2,3-bisphosphoglycerate-dependent phosphoglycerate mutase;cofactor-independent phosphoglycerate mutase | 2-phospho-D-glycerate <-> 3-phospho-D-glycerate | system | 5.4.2.12 | WP_029436956.1 | -
phosphoglycerate kinase;3-phosphoglycerate kinase | ATP + 3-phospho-D-glycerate <-> ADP + 3-phospho-D-glyceroyl-phosphate | system | 2.7.2.3 | WP_005026260.1 or tpiA | -
glyceraldehyde-3-phosphate dehydrogenase;NAD-dependent glyceraldehyde-3-phosphate dehydrogenase;NAD+-dependent glyceraldehyde-3-phosphate dehydrogenase;glyceraldehyde 3-phosphate dehydrogenase | D-glyceraldehyde 3-phosphate + NAD+ + phosphate <-> 3-phospho-D-glyceroyl-phosphate + NADH + H+ | system | 1.2.1.12 | WP_009733258.1 or WP_029435861.1 | -
enolase;phosphoglycerate enolase;phosphopyruvate hydratase | 2-phospho-D-glycerate <-> phosphoenolpyruvate + H2O | system | 4.2.1.11 | eno | -
pyruvate kinase | ADP + phosphoenolpyruvate + H+ -> ATP + pyruvate | system | 2.7.1.40 | WP_029436310.1 | -
phosphohexose isomerase;phosphoglucose isomerase;glucose-6-phosphate isomerase;Glucose-6-phosphate isomerase;glucose 6-phosphate isomerase | D-glucose-6-phosphate <-> beta-D-fructofuranose 6-phosphate | system | 5.3.1.9 | WP_029436417.1 | -
6-phosphofructokinase;6-phosphofructose kinase | ATP + beta-D-fructofuranose 6-phosphate -> ADP + beta-D-fructose 1,6-bisphosphate + H+ | system | 2.7.1.11 | WCP94_RS01960 or WP_005026649.1 | -
fructose-bisphosphate aldolase;fructose-1,6-bisphosphate aldolase;D-fructose-1,6-bisphosphate D-glyceraldehyde-3-phosphate-lyase (glycerone-phosphate-forming);fructose bisphosphate aldolase;D-fructose 1,6-bisphosphate aldolase | beta-D-fructose 1,6-bisphosphate <-> glycerone phosphate + D-glyceraldehyde 3-phosphate | system | 4.1.2.13 | WP_005027906.1 | -
triose phosphate isomerase;D-glyceraldehyde-3-phosphate aldose-ketose-isomerase;triosephosphate isomerase;triose-phosphate isomerase | D-glyceraldehyde 3-phosphate <-> glycerone phosphate | system | 5.3.1.1 | tpiA | -